One subsystem of AGORA2 Escherichia coli 2866350, a genome-scale metabolic model of Escherichia coli 2866350, version 2.01: 16 reactions and 18 genes.

1. ATP phosphoribosyltransferase, EC 2.4.2.17
   ATP + 5-Phospho-alpha-D-ribose 1-diphosphate -> Diphosphate + 1-(5-Phosphoribosyl)-ATP  (cytosol)
   Genes: 1116027.3.2454_1.peg

2. phosphoribosyl-ATP pyrophosphatase, EC 3.6.1.31
   Water + 1-(5-Phosphoribosyl)-ATP -> proton + Diphosphate + 1-(5-Phosphoribosyl)-AMP  (cytosol)
   Genes: 1116027.3.2461_5_4.peg

3. phosphoribosyl-AMP cyclohydrolase, EC 3.5.4.19
   Water + 1-(5-Phosphoribosyl)-AMP -> 1-(5-Phosphoribosyl)-5-[(5-phosphoribosylamino)methylideneamino]imidazole-4-carboxamide  (cytosol)
   Genes: 1116027.3.2461_5_4.peg

4. 1-(5-phosphoribosyl)-5-[(5-phosphoribosylamino)methylideneamino)imidazole-4-carboxamide isomerase, EC 5.3.1.16
   1-(5-Phosphoribosyl)-5-[(5-phosphoribosylamino)methylideneamino]imidazole-4-carboxamide <-> 5-[(5-phospho-1-deoxyribulos-1-ylamino)methylideneamino]-1-(5-phosphoribosyl)imidazole-4-carboxamide  (cytosol)
   Genes: 1116027.3.2459_6.peg

5. Imidazole-glycerol-3-phosphate synthase, EC 2.4.2.-
   L-glutamine + 5-[(5-phospho-1-deoxyribulos-1-ylamino)methylideneamino]-1-(5-phosphoribosyl)imidazole-4-carboxamide -> 5-Amino-1-(5-Phospho-D-ribosyl)imidazole-4-carboxamide + D-erythro-1-(Imidazol-4-yl)glycerol 3-phosphate + L-glutamate + proton  (cytosol)
   Genes: 1116027.3.2458_7.peg

6. imidazoleglycerol-phosphate dehydratase, EC 4.2.1.19
   D-erythro-1-(Imidazol-4-yl)glycerol 3-phosphate -> Water + 3-(Imidazol-4-yl)-2-oxopropyl phosphate  (cytosol)
   Genes: 1116027.3.2457_11_8.peg

7. Histidinol-phosphate aminotransferase (EC 2.6.1.9)
   2-Oxoglutarate + L-Histidinol phosphate <-> L-glutamate + 3-(Imidazol-4-yl)-2-oxopropyl phosphate  (cytosol)
   Genes: 1116027.3.2456_9.peg

8. formimidoylglutamase, EC 3.5.3.8
   N-Formimidoyl-L-glutamate + Water + proton -> Formamide + L-glutamate  (cytosol)
   Genes: EC2866350_RS23425

9. histidinol-phosphatase, EC 3.1.3.15
   Water + L-Histidinol phosphate -> L-Histidinol + hydrogenphosphate  (cytosol)
   Genes: 1116027.3.2457_11_8.peg

10. histidinol dehydrogenase, EC 1.1.1.23
   Water + L-Histidinol + 2 Nicotinamide adenine dinucleotide -> 3 proton + L-histidine + 2 Nicotinamide adenine dinucleotide - reduced  (cytosol)
   Genes: 1116027.3.2455_15.peg

11. Histidine Decarboxylase, EC 4.1.1.22, 4.1.1.28
   proton + L-histidine -> Carbon dioxide + Histamine  (cytosol)
   Genes: EC2866350_RS23225 or WP_001005579.1

12. L-histidinol:NAD+ oxidoreductase
   L-Histidinol + Nicotinamide adenine dinucleotide <-> proton + L-Histidinal + Nicotinamide adenine dinucleotide - reduced  (cytosol)
   Genes: (WP_001355813.1 or EC2866350_RS12695) or (WP_001355813.1 or EC2866350_RS12695)

13. L-histidinal:NAD+ oxidoreductase
   Water + L-Histidinal + Nicotinamide adenine dinucleotide -> 2 proton + L-histidine + Nicotinamide adenine dinucleotide - reduced  (cytosol)
   Genes: (EC2866350_RS12695 or WP_001355813.1) or (WP_001355813.1 or EC2866350_RS12695)

14. Imidazole Acetaldeyde Dehydrogenase, EC 1.2.1.3
   Water + imidazole-4-acetaldehyde + Nicotinamide adenine dinucleotide -> 2 proton + imidazol-4-ylacetate + Nicotinamide adenine dinucleotide - reduced  (cytosol)
   Genes: WP_001075700.1 or WP_000183978.1 or WP_000115948.1 or WP_000153502.1

15. iad[c] amidohydrolase, EC 3.5.1.4
   Water + Indole-3-acetamide -> indole-3-acetate + Ammonium  (cytosol)
   Genes: EC2866350_RS02740

16. N-Formyl-L-aspartate amidohydrolase
   Water + N-Formyl-L-aspartate <-> L-aspartate + Formate  (cytosol)
   Genes: EC2866350_RS11340

Subsystem: Histidine metabolism